A KEGG organism pathway
Organism: Pectobacterium polaris (Prokaryotes > Bacteria > Enterobacteria > Pectobacterium)
Projected from a reference pathway through KEGG orthologs, so not all of it need apply to this organism.
Only part of this genome's gene assignments is listed here. (part 8 of 9)

## Further reactions
5-Dehydro-4-deoxy-D-glucarate <=> 2-Hydroxy-3-oxopropanoate. 5-Dehydro-4-deoxy-D-glucarate <=> Pyruvate + 2-Hydroxy-3-oxopropanoate (R02754, EC 4.1.2.20). Catalysed by 2-dehydro-3-deoxyglucarate aldolase: BJK05_11975.
D-Glucarate <=> 2-Dehydro-3-deoxy-D-glucarate. D-Glucarate <=> 2-Dehydro-3-deoxy-D-glucarate + H2O (R08056, EC 4.2.1.40). Catalysed by glucarate dehydratase: BJK05_11980.
L-Gulonate <=> D-Fructuronate. L-Gulonate + NAD+ <=> D-Fructuronate + NADH + H+ (R10848, EC 1.1.1.380). Catalysed by L-gulonate 5-dehydrogenase: BJK05_20985.
L-Xylulose <=> L-Xylulose 1-phosphate. ATP + L-Xylulose <=> ADP + L-Xylulose 1-phosphate (R01902, EC 2.7.1.5). Catalysed by rhamnulokinase: BJK05_19120.
L-Xylulose 1-phosphate <=> Glycolaldehyde. L-Xylulose 1-phosphate <=> Glycerone phosphate + Glycolaldehyde (R01785, EC 4.1.2.19). Catalysed by rhamnulose-1-phosphate aldolase: BJK05_19110.
L-Arabinono-1,4-lactone <=> L-Arabinonate. L-Arabinono-1,4-lactone + H2O <=> L-Arabinonate (R02526, EC 3.1.1.15). Catalysed by L-arabinonolactonase: BJK05_08730.
L-Arabinose <=> L-Ribulose (R01761, EC 5.3.1.4). Catalysed by L-arabinose isomerase: BJK05_05150.
O-Succinyl-L-homoserine <=> 2-Oxobutanoate. O-Succinyl-L-homoserine + H2O <=> 2-Oxobutanoate + Succinate + Ammonia (R00999, EC 2.5.1.48). Catalysed by cystathionine gamma-synthase: BJK05_15305.
O-Succinyl-L-homoserine <=> L-Homocysteine. O-Succinyl-L-homoserine + Hydrogen sulfide <=> L-Homocysteine + Succinate (R01288, EC 2.5.1.48). Catalysed by cystathionine gamma-synthase: BJK05_15305.
Indolepyruvate <=> Indole-3-acetaldehyde. Indolepyruvate <=> Indole-3-acetaldehyde + CO2 (R01974, EC 4.1.1.74). Catalysed by indolepyruvate decarboxylase: BJK05_12135.
3-Hydroxyanthranilate <=> Cinnavalininate. 2 3-Hydroxyanthranilate + 4 Oxygen <=> Cinnavalininate + 2 Superoxide + 2 Hydrogen peroxide + 2 H+ (R02670, EC 1.11.1.21). Catalysed by catalase-peroxidase: BJK05_06875.
Nicotinate D-ribonucleotide <=> Nicotinate. Nicotinate D-ribonucleotide + Diphosphate + ADP + Orthophosphate <=> Nicotinate + 5-Phospho-alpha-D-ribose 1-diphosphate + ATP + H2O + H+ (R01724, EC 6.3.4.21). Catalysed by nicotinate phosphoribosyltransferase: BJK05_03960.
Nicotinate <=> Nicotinamide. Nicotinamide + H2O <=> Nicotinate + Ammonia (R01268, EC 3.5.1.19). Catalysed by nicotinamidase/pyrazinamidase: BJK05_04855.
Nicotinate D-ribonucleotide <=> Deamino-NAD+. Deamino-NAD+ + H2O <=> AMP + Nicotinate D-ribonucleotide (R03004, EC 3.6.1.22, 3.6.1.9). Catalysed by NAD+ diphosphatase: nudC (BJK05_17750); nucleoside triphosphate diphosphatase: BJK05_11945.
Nicotinate D-ribonucleotide <=> Nicotinate D-ribonucleoside. Nicotinate D-ribonucleotide + H2O <=> Nicotinate D-ribonucleoside + Orthophosphate (R03346, EC 3.1.3.5). Catalysed by 5'-nucleotidase / UDP-sugar diphosphatase: ushA.
Nicotinate D-ribonucleoside <=> Nicotinate. Nicotinate D-ribonucleoside + Orthophosphate <=> Nicotinate + alpha-D-Ribose 1-phosphate + H+ (R02295, EC 2.4.2.1). Catalysed by purine-nucleoside phosphorylase: BJK05_20020.
NAD+ <=> NADP+. ATP + NAD+ <=> ADP + NADP+ (R00104, EC 2.7.1.23). Catalysed by NAD+ kinase: BJK05_20645.
NAD+ <=> NADP+. NADPH + NAD+ <=> NADP+ + NADH (R00112, EC 1.6.1.1). Catalysed by NAD(P) transhydrogenase: BJK05_15255.
NAD+ <=> Nicotinamide. NAD+ + Histone N6-acetyl-L-lysine + H2O <=> Nicotinamide + Histone-L-lysine + O-Acetyl-ADP-ribose + H+ (R10633, EC 2.3.1.286). Catalysed by NAD-dependent protein deacetylase/lipoamidase: BJK05_07675.
NAD+ <=> Nicotinamide. NAD+ + Protein N6-acetyl-L-lysine + H2O <=> Nicotinamide + Protein lysine + O-Acetyl-ADP-ribose + H+ (R10634, EC 2.3.1.286). Catalysed by NAD-dependent protein deacetylase/lipoamidase: BJK05_07675.
NAD+ <=> NADP+. NADPH + NAD+ + H+ <=> NADP+ + NADH + H+ (R13176, EC 7.1.1.1). Catalysed by proton-translocating NAD(P)+ transhydrogenase subunit alpha: BJK05_05510; proton-translocating NAD(P)+ transhydrogenase subunit beta: BJK05_05505.
dGDP <=> dGTP. dGTP + Pyruvate <=> dGDP + Phosphoenolpyruvate (R01858, EC 2.7.1.40). Catalysed by pyruvate kinase: BJK05_04200, BJK05_07520.
dGDP <=> dGMP. ATP + dGMP <=> ADP + dGDP (R02090, EC 2.7.4.8). Catalysed by guanylate kinase: BJK05_16715.
dCDP <=> dCMP. ATP + dCMP <=> ADP + dCDP (R01665, EC 2.7.4.25). Catalysed by CMP/dCMP kinase: BJK05_03680.
2-(alpha-D-Mannosyl)-3-phosphoglycerate <=> 2-O-(alpha-D-Mannosyl)-D-glycerate. 2-(alpha-D-Mannosyl)-3-phosphoglycerate + H2O <=> 2-O-(alpha-D-Mannosyl)-D-glycerate + Orthophosphate (R05790, EC 3.1.3.70). Catalysed by mannosyl-3-phosphoglycerate phosphatase: BJK05_05280.
L-Alanine <=> D-Alanine (R00401, EC 5.1.1.1). Catalysed by alanine racemase: BJK05_12430.
L-Arginine <=> D-Arginine (R00567, EC 5.1.1.10). Catalysed by amino-acid racemase: BJK05_01000.
D-Arginine <=> 5-Guanidino-2-oxopentanoate. D-Arginine + 2-Oxo acid <=> 5-Guanidino-2-oxopentanoate + D-Amino acid (R02924, EC 2.6.1.21). Catalysed by D-alanine transaminase: BJK05_09585.
Indole <=> L-Tryptophan. L-Serine + Indole <=> L-Tryptophan + H2O (R00674, EC 4.2.1.20). Catalysed by tryptophan synthase alpha chain: BJK05_05030; tryptophan synthase beta chain: BJK05_05035.
Pyridoxal phosphate <=> Pyridoxamine phosphate. Pyridoxamine phosphate + H2O + Oxygen <=> Pyridoxal phosphate + Ammonia + Hydrogen peroxide (R00277, EC 1.4.3.5). Catalysed by pyridoxamine 5'-phosphate oxidase: BJK05_06765.
Pyridoxamine phosphate <=> Pyridoxamine. ATP + Pyridoxamine <=> ADP + Pyridoxamine phosphate (R02493, EC 2.7.1.35). Catalysed by pyridoxine kinase: BJK05_06750.
D-Gluconic acid <=> 6-Phospho-D-gluconate. ATP + D-Gluconic acid <=> ADP + 6-Phospho-D-gluconate (R01737, EC 2.7.1.12). Catalysed by gluconokinase: idnK (BJK05_14740).
2-Dehydro-3-deoxy-D-gluconate <=> (4S)-4,6-Dihydroxy-2,5-dioxohexanoate. 2-Dehydro-3-deoxy-D-gluconate + NAD+ <=> (4S)-4,6-Dihydroxy-2,5-dioxohexanoate + NADH + H+ (R01542, EC 1.1.1.127). Catalysed by 2-dehydro-3-deoxy-D-gluconate 5-dehydrogenase: BJK05_04575.
O-Phospho-L-serine <=> L-Cysteine. O-Phospho-L-serine + Hydrogen sulfide <=> L-Cysteine + Orthophosphate (R07274, EC 2.5.1.47). Catalysed by cysteine synthase: BJK05_00505, BJK05_20860.
Thiamine <=> Thiamin monophosphate. ATP + Thiamine <=> ADP + Thiamin monophosphate (R02134, EC 2.7.1.89). Catalysed by thiamine kinase: BJK05_07745.
Thymine <=> Thymidine. Thymidine + Orthophosphate <=> Thymine + 2-Deoxy-D-ribose 1-phosphate (R01570, EC 2.4.2.2, 2.4.2.4). Catalysed by thymidine phosphorylase: BJK05_20010; purine/pyrimidine-nucleoside phosphorylase: BJK05_00225.
Thymidine <=> dTMP. ATP + Thymidine <=> ADP + dTMP (R01567, EC 2.7.1.21). Catalysed by thymidine kinase: BJK05_04940.
dTTP <=> dTMP. dTTP + H2O <=> dTMP + Diphosphate (R11323, EC 3.6.1.9, 3.6.1.-). Catalysed by nucleoside triphosphate diphosphatase: BJK05_11945; nucleoside triphosphate pyrophosphatase: BJK05_17975.
dTMP <=> Thymine. dTMP + H2O <=> Thymine + 2-Deoxy-D-ribose 1-phosphate (R12956, EC 3.2.2.10). Catalysed by pyrimidine/purine-5'-nucleotide nucleosidase: BJK05_21740.
Thymidine <=> dTMP. dTMP + H2O <=> Thymidine + Orthophosphate (R01569, EC 3.1.3.5, 3.1.3.89). Catalysed by 5'-deoxynucleotidase: BJK05_09105; 5'-nucleotidase / UDP-sugar diphosphatase: ushA.
7,8-Diaminononanoate <=> 8-Amino-7-(carboxyamino)nonanoate. 7,8-Diaminononanoate + CO2 <=> 8-Amino-7-(carboxyamino)nonanoate (R12933, EC 6.3.3.3). Catalysed by dethiobiotin synthetase: BJK05_02670, BJK05_05240.
3-Hydroxypimeloyl-CoA <=> 3-Oxopimeloyl-CoA. 3-Hydroxypimeloyl-CoA + NAD+ <=> 3-Oxopimeloyl-CoA + NADH + H+ (R05305, EC 1.1.1.35). Catalysed by 3-hydroxyacyl-CoA dehydrogenase / enoyl-CoA hydratase / 3-hydroxybutyryl-CoA epimerase: BJK05_09330; 3-hydroxyacyl-CoA dehydrogenase / enoyl-CoA hydratase / 3-hydroxybutyryl-CoA epimerase / enoyl-CoA isomerase: BJK05_17565.
3-Oxopimeloyl-CoA <=> Glutaryl-CoA. 3-Oxopimeloyl-CoA + CoA <=> Glutaryl-CoA + Acetyl-CoA (R05586, EC 2.3.1.16). Catalysed by acetyl-CoA acyltransferase: BJK05_09335, fadA.
Biotin <=> Biotinyl-5'-AMP. ATP + Biotin <=> Diphosphate + Biotinyl-5'-AMP (R01074, EC 6.3.4.15). Catalysed by BirA family transcriptional regulator, biotin operon repressor / biotin---[acetyl-CoA-carboxylase] ligase: BJK05_17620.
Biotinyl-5'-AMP <=> Holo-[carboxylase]. Biotinyl-5'-AMP + Apo-[carboxylase] <=> AMP + Holo-[carboxylase] (R05145, EC 6.3.4.15). Catalysed by BirA family transcriptional regulator, biotin operon repressor / biotin---[acetyl-CoA-carboxylase] ligase: BJK05_17620.
(S)-Allantoin <=> (R)(-)-Allantoin (R03925, EC 5.1.99.3). Catalysed by allantoin racemase: BJK05_20340.
Allantoate <=> (S)-Ureidoglycine. Allantoate + H2O <=> (S)-Ureidoglycine + Ammonia + CO2 (R02423, EC 3.5.3.9). Catalysed by allantoate deiminase: BJK05_11500.
Urea <=> Urea-1-carboxylate. ATP + Urea + HCO3- <=> ADP + Orthophosphate + Urea-1-carboxylate (R00774, EC 6.3.4.6). Catalysed by urea/guanidine carboxylase: BJK05_05825, BJK05_06835.
Urea-1-carboxylate <=> CO2. Urea-1-carboxylate + H2O <=> 2 CO2 + 2 Ammonia (R00005, EC 3.5.1.54). Catalysed by allophanate hydrolase: BJK05_05830.
HCO3- <=> CO2. HCO3- + H+ <=> CO2 + H2O (R10092, EC 4.2.1.1). Catalysed by carbonic anhydrase: BJK05_10835, BJK05_19085; carbonic anhydrase: BJK05_17885.
(S)-Ureidoglycine <=> Glycine. (S)-Ureidoglycine + Glyoxylate <=> Glycine + Oxalureate (R10908, EC 2.6.1.112). Catalysed by (S)-ureidoglycine---glyoxylate transaminase: BJK05_11505.
Maltose <=> D-Glucose. Maltose + H2O <=> 2 D-Glucose (R00028, EC 3.2.1.20). Catalysed by alpha-glucosidase: BJK05_06590.
Maltose <=> D-Glucose. Amylose + n D-Glucose <=> n Maltose (R05196, EC 2.4.1.25). Catalysed by 4-alpha-glucanotransferase: BJK05_14630.
S-Adenosyl-L-homocysteine <=> S-Inosyl-L-homocysteine. S-Adenosyl-L-homocysteine + H2O <=> S-Inosyl-L-homocysteine + Ammonia (R00193, EC 3.5.4.28). Catalysed by 5-methylthioadenosine/S-adenosylhomocysteine deaminase: BJK05_08720.
Tetrahydrobiopterin <=> 7,8-Dihydrobiopterin. Tetrahydrobiopterin + NADP+ <=> 7,8-Dihydrobiopterin + NADPH + H+ (R11765, EC 1.5.1.3). Catalysed by dihydrofolate reductase: folA.
O-Acetyl-L-serine <=> S-Sulfo-L-cysteine. O-Acetyl-L-serine + Thiosulfate <=> S-Sulfo-L-cysteine + Acetate (R03132, EC 2.5.1.144). Catalysed by S-sulfo-L-cysteine synthase (O-acetyl-L-serine-dependent): BJK05_20820.
Naringenin <=> Naringenin 7-O-beta-D-glucoside. Naringenin 7-O-beta-D-glucoside + H2O <=> Naringenin + beta-D-Glucose (R13081, EC 3.2.1.21). Catalysed by beta-glucosidase: BJK05_02900.
L-2,4-Diaminobutanoate <=> 1,3-Diaminopropane. L-2,4-Diaminobutanoate <=> 1,3-Diaminopropane + CO2 (R07650, EC 4.1.1.86). Catalysed by L-2,4-diaminobutyrate decarboxylase: BJK05_05305.
(S)-4-Hydroxymandelonitrile <=> Dhurrin. Dhurrin + H2O <=> (S)-4-Hydroxymandelonitrile + beta-D-Glucose (R10035, EC 3.2.1.21). Catalysed by beta-glucosidase: BJK05_02900.
Galactosylceramide <=> Sulfatide. Sulfatide + H2O <=> Galactosylceramide + Sulfate (R04856, EC 3.1.6.8). Catalysed by arylsulfatase A: BJK05_19710.
Reduced FMN <=> FMN. Reduced FMN + NADP+ <=> FMN + NADPH + H+ (R05706, EC 1.5.1.39). Catalysed by FMN reductase [NAD(P)H]: BJK05_18485.
Reduced FMN <=> Prenylated FMNH2. Dimethylallyl phosphate + Reduced FMN <=> Prenylated FMNH2 + Orthophosphate (R11225, EC 2.5.1.129). Catalysed by flavin prenyltransferase: BJK05_09190.
L-Ribulose 5-phosphate <=> L-Ribulose. ATP + L-Ribulose <=> ADP + L-Ribulose 5-phosphate (R02439, EC 2.7.1.16). Catalysed by L-ribulokinase: BJK05_05155.
S-(Hydroxymethyl)glutathione <=> S-Formylglutathione. S-(Hydroxymethyl)glutathione + NAD+ <=> S-Formylglutathione + NADH + H+ (R06983, EC 1.1.1.284). Catalysed by S-(hydroxymethyl)glutathione dehydrogenase / alcohol dehydrogenase: BJK05_03365.
S-Formylglutathione <=> Formate. S-Formylglutathione + H2O <=> Formate + Glutathione (R00527, EC 3.1.2.12). Catalysed by S-formylglutathione hydrolase: BJK05_03360.
Molybdoenzyme molybdenum cofactor <=> Guanylyl molybdenum cofactor. Molybdoenzyme molybdenum cofactor + GTP <=> Guanylyl molybdenum cofactor + Diphosphate (R11581, EC 2.7.7.77). Catalysed by molybdenum cofactor guanylyltransferase: mobA (BJK05_16605).
5-Oxoproline <=> L-Glutamate. ATP + 5-Oxoproline + 2 H2O <=> ADP + Orthophosphate + L-Glutamate (R00251, EC 3.5.2.9). Catalysed by 5-oxoprolinase (ATP-hydrolysing) subunit A: BJK05_01350; 5-oxoprolinase (ATP-hydrolysing) subunit B: BJK05_01340; 5-oxoprolinase (ATP-hydrolysing) subunit C: BJK05_01345.
Propanoate <=> Propanoyl-CoA. ATP + Propanoate + CoA <=> AMP + Diphosphate + Propanoyl-CoA (R00925, EC 6.2.1.1). Catalysed by acetyl-CoA synthetase: BJK05_20485.
Propanoate <=> Propanoyl phosphate. ATP + Propanoate <=> ADP + Propanoyl phosphate (R01353, EC 2.7.2.1). Catalysed by acetate kinase: BJK05_09130.
D-Tagatose 6-phosphate <=> D-Tagatose 1,6-bisphosphate. D-Tagatose 6-phosphate + ATP <=> D-Tagatose 1,6-bisphosphate + ADP (R03236, EC 2.7.1.11). Catalysed by 6-phosphofructokinase 1: BJK05_04795, BJK05_15485.
D-Tagatose 6-phosphate <=> D-Tagatose 1,6-bisphosphate. CTP + D-Tagatose 6-phosphate <=> CDP + D-Tagatose 1,6-bisphosphate (R03237, EC 2.7.1.11). Catalysed by 6-phosphofructokinase 1: BJK05_04795, BJK05_15485.
D-Tagatose 6-phosphate <=> D-Tagatose 1,6-bisphosphate. UTP + D-Tagatose 6-phosphate <=> UDP + D-Tagatose 1,6-bisphosphate (R03238, EC 2.7.1.11). Catalysed by 6-phosphofructokinase 1: BJK05_04795, BJK05_15485.
D-Tagatose 6-phosphate <=> D-Tagatose 1,6-bisphosphate. ITP + D-Tagatose 6-phosphate <=> IDP + D-Tagatose 1,6-bisphosphate (R03239, EC 2.7.1.11). Catalysed by 6-phosphofructokinase 1: BJK05_04795, BJK05_15485.
myo-Inositol 4-phosphate <=> myo-Inositol. myo-Inositol 4-phosphate + H2O <=> myo-Inositol + Orthophosphate (R01186, EC 3.1.3.25). Catalysed by myo-inositol-1(or 4)-monophosphatase: BJK05_10330.
Glycerone <=> Glycerol. Glycerol + NAD+ <=> Glycerone + NADH + H+ (R01034, EC 1.1.1.6). Catalysed by glycerol dehydrogenase: BJK05_20680.
Agmatine <=> N-Carbamoylputrescine. Agmatine + H2O <=> N-Carbamoylputrescine + Ammonia (R01416, EC 3.5.3.12). Catalysed by agmatine deiminase: BJK05_15425.
N-Carbamoylputrescine <=> Putrescine. N-Carbamoylputrescine + H2O <=> Putrescine + CO2 + Ammonia (R01152, EC 3.5.1.53). Catalysed by N-carbamoylputrescine amidase: BJK05_15430.
4-Aminobutyraldehyde <=> 4-Aminobutanoate. 4-Aminobutyraldehyde + NAD+ + H2O <=> 4-Aminobutanoate + NADH + H+ (R02549, EC 1.2.1.19). Catalysed by aminobutyraldehyde dehydrogenase: BJK05_02305.
Putrescine <=> N-Acetylputrescine. Acetyl-CoA + Putrescine <=> CoA + N-Acetylputrescine (R01154, EC 2.3.1.57). Catalysed by diamine N-acetyltransferase: BJK05_00865.
Putrescine <=> 4-Aminobutyraldehyde. Putrescine + 2-Oxoglutarate <=> 4-Aminobutyraldehyde + L-Glutamate (R01155, EC 2.6.1.82). Catalysed by putrescine aminotransferase: BJK05_02310.
3,4-Dihydroxymandelaldehyde <=> 3,4-Dihydroxyphenylethyleneglycol. 3,4-Dihydroxyphenylethyleneglycol + NAD+ <=> 3,4-Dihydroxymandelaldehyde + NADH + H+ (R04880, EC 1.1.1.1). Catalysed by S-(hydroxymethyl)glutathione dehydrogenase / alcohol dehydrogenase: BJK05_03365; acetaldehyde dehydrogenase / alcohol dehydrogenase: BJK05_04945.
L-Glutamate 5-semialdehyde <=> L-Glutamate. L-Glutamate 5-semialdehyde + NAD+ + H2O <=> L-Glutamate + NADH + H+ (R00245, EC 1.2.1.88). Catalysed by RHH-type transcriptional regulator, proline utilization regulon repressor / proline dehydrogenase / delta 1-pyrroline-5-carboxylate dehydrogenase: putA.
3'-Phosphoadenylyl sulfate <=> Adenylyl sulfate. 3'-Phosphoadenylyl sulfate + H2O <=> Adenylyl sulfate + Orthophosphate (R00508, EC 3.1.3.7). Catalysed by 3'(2'), 5'-bisphosphate nucleotidase: BJK05_12110.
D-Galactose <=> D-Tagatose (R13545, EC 5.3.1.4). Catalysed by L-arabinose isomerase: BJK05_05150.
Lactose <=> alpha-D-Glucose + D-Galactose. Lactose + H2O <=> alpha-D-Glucose + D-Galactose (R01678, EC 3.2.1.23). Catalysed by beta-galactosidase: lacZ (BJK05_02090).
Raffinose <=> Sucrose. Raffinose + H2O <=> D-Galactose + Sucrose (R01103, EC 3.2.1.22). Catalysed by alpha-galactosidase: BJK05_20210.
Raffinose <=> Melibiose. Raffinose + H2O <=> Melibiose + D-Fructose (R02410, EC 3.2.1.26). Catalysed by beta-fructofuranosidase: BJK05_18535.
Melibiose <=> D-Glucose. Melibiose + H2O <=> D-Galactose + D-Glucose (R01101, EC 3.2.1.22). Catalysed by alpha-galactosidase: BJK05_20210.
Stachyose <=> D-Gal alpha 1->6D-Gal alpha 1->6D-Glucose. Stachyose + H2O <=> D-Gal alpha 1->6D-Gal alpha 1->6D-Glucose + D-Fructose (R03635, EC 3.2.1.26). Catalysed by beta-fructofuranosidase: BJK05_18535.
D-Gal alpha 1->6D-Gal alpha 1->6D-Glucose <=> D-Galactose. D-Gal alpha 1->6D-Gal alpha 1->6D-Glucose + H2O <=> D-Galactose + Melibiose (R05549, EC 3.2.1.22). Catalysed by alpha-galactosidase: BJK05_20210.
Raffinose <=> Stachyose. Stachyose + H2O <=> Raffinose + D-Galactose (R03634, EC 3.2.1.22). Catalysed by alpha-galactosidase: BJK05_20210.
sn-Glycerol 3-phosphate <=> Glycerone phosphate. sn-Glycerol 3-phosphate + NAD+ <=> Glycerone phosphate + NADH + H+ (R00842, EC 1.1.1.94). Catalysed by glycerol-3-phosphate dehydrogenase (NAD(P)+): BJK05_17380.
sn-Glycerol 3-phosphate <=> Glycerone phosphate. sn-Glycerol 3-phosphate + NADP+ <=> Glycerone phosphate + NADPH + H+ (R00844, EC 1.1.1.94). Catalysed by glycerol-3-phosphate dehydrogenase (NAD(P)+): BJK05_17380.
sn-Glycerol 3-phosphate <=> Glycerol. ATP + Glycerol <=> ADP + sn-Glycerol 3-phosphate (R00847, EC 2.7.1.30). Catalysed by glycerol kinase: BJK05_15385.
sn-Glycerol 3-phosphate <=> Glycerone phosphate. sn-Glycerol 3-phosphate + FAD <=> Glycerone phosphate + FADH2 (R00848, EC 1.1.5.3). Catalysed by glycerol-3-phosphate dehydrogenase: BJK05_14655, BJK05_14795; glycerol-3-phosphate dehydrogenase subunit B: BJK05_14790.
sn-Glycerol 3-phosphate <=> 1-Acyl-sn-glycerol 3-phosphate. Acyl phosphate + sn-Glycerol 3-phosphate <=> 1-Acyl-sn-glycerol 3-phosphate + Orthophosphate (R12241, EC 2.3.1.275). Catalysed by acyl phosphate:glycerol-3-phosphate acyltransferase: BJK05_12060.
1-Organyl-2-lyso-sn-glycero-3-phosphocholine <=> 1-Radyl-2-acyl-sn-glycero-3-phosphocholine. 1-Radyl-2-acyl-sn-glycero-3-phosphocholine + H2O <=> 1-Organyl-2-lyso-sn-glycero-3-phosphocholine + Carboxylate (R07387, EC 3.1.1.4). Catalysed by phospholipase A1/A2: BJK05_14835.
1,2-Diacyl-sn-glycerol <=> Phosphatidate. ATP + 1,2-Diacyl-sn-glycerol <=> ADP + Phosphatidate (R02240, EC 2.7.1.107). Catalysed by diacylglycerol kinase (ATP): BJK05_19555.
N-Acetyl-D-glucosamine 6-phosphate <=> D-Glucosamine 6-phosphate. N-Acetyl-D-glucosamine 6-phosphate + H2O <=> D-Glucosamine 6-phosphate + Acetate (R02059, EC 3.5.1.25). Catalysed by N-acetylglucosamine-6-phosphate deacetylase: BJK05_01215.
N-Acetyl-D-glucosamine 6-phosphate <=> N-Acetylmuramic acid 6-phosphate. (R)-Lactate + N-Acetyl-D-glucosamine 6-phosphate <=> N-Acetylmuramic acid 6-phosphate + H2O (R08555, EC 4.2.1.126). Catalysed by N-acetylmuramic acid 6-phosphate etherase: BJK05_10440.
3-(Methylthio)propanoate <=> 1,2-Dihydroxy-5-(methylthio)pent-1-en-3-one. 1,2-Dihydroxy-5-(methylthio)pent-1-en-3-one + Oxygen <=> 3-(Methylthio)propanoate + Formate + CO (R07363, EC 1.13.11.53). Catalysed by 1,2-dihydroxy-3-keto-5-methylthiopentene dioxygenase: BJK05_08870, BJK05_11475.
Ethylene glycol <=> Glycolaldehyde. Ethylene glycol + NAD+ <=> Glycolaldehyde + NADH + H+ (R01781, EC 1.1.1.77). Catalysed by lactaldehyde reductase: BJK05_20150.
Phytic acid <=> Inositol 1,2,3,5,6-pentakisphosphate. Phytic acid + H2O <=> Inositol 1,2,3,5,6-pentakisphosphate + Orthophosphate (R03372, EC 3.1.3.26). Catalysed by 4-phytase / acid phosphatase: BJK05_14960.
Lactosylceramide <=> Globotriaosylceramide. H2O + Globotriaosylceramide <=> D-Galactose + Lactosylceramide (R05961, EC 3.2.1.22). Catalysed by alpha-galactosidase: BJK05_20210.
Pectate <=> D-Galacturonate. Pectate + H2O <=> D-Galacturonate + Pectate (R01982, EC 3.2.1.15). Catalysed by polygalacturonase: BJK05_00185.
Pectate <=> 4-(4-Deoxy-alpha-D-gluc-4-enuronosyl)-D-galacturonate. Pectate <=> 4-(4-Deoxy-alpha-D-gluc-4-enuronosyl)-D-galacturonate + Pectate (R02361, EC 4.2.2.2, 4.2.2.9). Catalysed by pectate lyase: BJK05_05855, BJK05_09560, BJK05_14310, BJK05_14315, BJK05_14320; pectate disaccharide-lyase: BJK05_04570; pectate disaccharide-lyase: BJK05_16445.
4-(4-Deoxy-alpha-D-gluc-4-enuronosyl)-D-galacturonate <=> 5-Dehydro-4-deoxy-D-glucuronate. 4-(4-Deoxy-alpha-D-gluc-4-enuronosyl)-D-galacturonate <=> 2 5-Dehydro-4-deoxy-D-glucuronate (R04382, EC 4.2.2.6). Catalysed by oligogalacturonide lyase: BJK05_04450.
5-Dehydro-4-deoxy-D-glucuronate <=> (4S)-4,6-Dihydroxy-2,5-dioxohexanoate (R04383, EC 5.3.1.17). Catalysed by 4-deoxy-L-threo-5-hexosulose-uronate ketol-isomerase: BJK05_14585.
Digalacturonate <=> 4-Deoxy-L-threo-hex-4-enopyranuronate. Digalacturonate <=> 4-Deoxy-L-threo-hex-4-enopyranuronate + D-Galacturonate (R13198, EC 4.2.2.6). Catalysed by oligogalacturonide lyase: BJK05_04450.
4-Deoxy-L-threo-hex-4-enopyranuronate <=> 5-Dehydro-4-deoxy-D-glucuronate (R13196, EC 4.2.99.25). Catalysed by unsaturated pyranuronate lyase: BJK05_04580.
CDP-diacylglycerol <=> Phosphatidylglycerophosphate. CDP-diacylglycerol + sn-Glycerol 3-phosphate <=> CMP + Phosphatidylglycerophosphate (R01801, EC 2.7.8.5). Catalysed by CDP-diacylglycerol---glycerol-3-phosphate 3-phosphatidyltransferase: BJK05_08430.
Phosphatidylglycerophosphate <=> Phosphatidylglycerol. Phosphatidylglycerophosphate + H2O <=> Phosphatidylglycerol + Orthophosphate (R02029, EC 3.1.3.27). Catalysed by phosphatidylglycerophosphatase A: BJK05_00375; phosphatidylglycerophosphatase B: BJK05_06715.
D-Glucose 6-phosphate <=> D-Glucose. ATP + D-Glucose <=> ADP + D-Glucose 6-phosphate (R00299, EC 2.7.1.2). Catalysed by glucokinase: BJK05_01600.
D-Glucose 6-phosphate <=> D-Fructose 6-phosphate (R00771, EC 5.3.1.9). Catalysed by glucose-6-phosphate isomerase: BJK05_13830.
D-Ornithine <=> 5-Amino-2-oxopentanoic acid. D-Ornithine + 2-Oxo acid <=> 5-Amino-2-oxopentanoic acid + D-Amino acid (R02459, EC 2.6.1.21). Catalysed by D-alanine transaminase: BJK05_09585.
Lactosylceramide <=> Glucosylceramide. Lactosylceramide + H2O <=> Glucosylceramide + D-Galactose (R03355, EC 3.2.1.23). Catalysed by beta-galactosidase: lacZ.
Lactosylceramide <=> Lactosylceramide sulfate. Lactosylceramide sulfate + H2O <=> Lactosylceramide + Sulfate (R12961, EC 3.1.6.8). Catalysed by arylsulfatase A: BJK05_19710.
Glutathione <=> Cys-Gly. Glutathione + H2O <=> Cys-Gly + L-Glutamate (R00494, EC 3.4.19.13). Catalysed by gamma-glutamyltranspeptidase / glutathione hydrolase: BJK05_15840.
Cys-Gly <=> Glycine + L-Cysteine. Cys-Gly + H2O <=> L-Cysteine + Glycine (R00899, EC 3.4.11.1, 3.4.11.2, 3.4.11.23). Catalysed by leucyl aminopeptidase: BJK05_18740; aminopeptidase N: BJK05_03965; PepB aminopeptidase: BJK05_10280.
Glutathione <=> (5-L-Glutamyl)-L-amino acid. Glutathione + L-Amino acid <=> Cys-Gly + (5-L-Glutamyl)-L-amino acid (R01262, EC 2.3.2.2). Catalysed by gamma-glutamyltranspeptidase / glutathione hydrolase: BJK05_15840.
Glutathione <=> R-S-Glutathione. RX + Glutathione <=> Halide + R-S-Glutathione (R03522, EC 2.5.1.18). Catalysed by glutathione S-transferase: BJK05_00080, BJK05_02895, BJK05_03355, BJK05_03405, BJK05_06745, BJK05_08820, BJK05_10735.
R-S-Glutathione <=> R-S-Cysteinylglycine. R-S-Glutathione + H2O <=> R-S-Cysteinylglycine + L-Glutamate (R03916, EC 2.3.2.2). Catalysed by gamma-glutamyltranspeptidase / glutathione hydrolase: BJK05_15840.
R-S-Cysteinylglycine <=> S-Substituted L-cysteine. R-S-Cysteinylglycine + H2O <=> S-Substituted L-cysteine + Glycine (R04951, EC 3.4.11.1, 3.4.11.2, 3.4.11.23). Catalysed by leucyl aminopeptidase: BJK05_18740; aminopeptidase N: BJK05_03965; PepB aminopeptidase: BJK05_10280.
Glutathione disulfide <=> Glutathione. 2 Glutathione + NADP+ <=> Glutathione disulfide + NADPH + H+ (R00115, EC 1.8.1.7). Catalysed by glutathione reductase (NADPH): BJK05_16855.
Glutathione <=> 5-Oxoproline + Cys-Gly. Glutathione <=> Cys-Gly + 5-Oxoproline (R11861, EC 4.3.2.7). Catalysed by glutathione-specific gamma-glutamylcyclotransferase: BJK05_06300.
Glutathione disulfide <=> Glutathione. Hydrogen peroxide + 2 Glutathione <=> Glutathione disulfide + 2 H2O (R00274, EC 1.11.1.9). Catalysed by glutathione peroxidase: BJK05_07650.
L-Fucose <=> L-Fucono-1,5-lactone. L-Fucose + NAD+ <=> L-Fucono-1,5-lactone + NADH + H+ (R08926, EC 1.1.1.122). Catalysed by D-threo-aldose 1-dehydrogenase: BJK05_17850.
4-Hydroxy-2-oxoglutarate <=> Glyoxylate. 4-Hydroxy-2-oxoglutarate <=> Pyruvate + Glyoxylate (R00470, EC 4.1.3.42). Catalysed by 2-dehydro-3-deoxyphosphogluconate aldolase / (4S)-4-hydroxy-2-oxoglutarate aldolase: BJK05_04215.
L-Asparagine <=> L-Aspartate. ATP + L-Aspartate + Ammonia <=> AMP + Diphosphate + L-Asparagine (R00483, EC 6.3.1.1). Catalysed by aspartate--ammonia ligase: BJK05_16515.
L-Asparagine <=> L-Aspartate. L-Asparagine + H2O <=> L-Aspartate + Ammonia (R00485, EC 3.5.1.1). Catalysed by L-asparaginase: BJK05_00215, BJK05_04860; L-asparaginase / beta-aspartyl-peptidase: BJK05_17220.
L-Asparagine <=> L-Aspartate. ATP + L-Aspartate + L-Glutamine + H2O <=> AMP + Diphosphate + L-Asparagine + L-Glutamate (R00578, EC 6.3.5.4). Catalysed by asparagine synthase (glutamine-hydrolysing): asnB (BJK05_01205).
ITP <=> IDP. ITP + H2O <=> IDP + Orthophosphate (R00719, EC 3.6.1.73). Catalysed by inosine/xanthosine triphosphatase: BJK05_13415.
ITP <=> IMP. ITP + H2O <=> IMP + Diphosphate (R00720, EC 3.6.1.66). Catalysed by XTP/dITP diphosphohydrolase: BJK05_12260; nucleoside triphosphate diphosphatase: BJK05_11945.
ITP <=> IDP. ATP + IDP <=> ADP + ITP (R00722, EC 2.7.4.6). Catalysed by nucleoside-diphosphate kinase: BJK05_10250.
Ethanol <=> Acetaldehyde. Ethanol + NADP+ <=> Acetaldehyde + NADPH + H+ (R00746, EC 1.1.1.2). Catalysed by alcohol/geraniol dehydrogenase (NADP+): BJK05_10065; alcohol dehydrogenase (NADP+): BJK05_02030, BJK05_13685.
Ethanol <=> Acetaldehyde. Ethanol + NAD+ <=> Acetaldehyde + NADH + H+ (R00754, EC 1.1.1.1). Catalysed by S-(hydroxymethyl)glutathione dehydrogenase / alcohol dehydrogenase: BJK05_03365; acetaldehyde dehydrogenase / alcohol dehydrogenase: BJK05_04945.
Maltose 6'-phosphate <=> D-Glucose 6-phosphate. H2O + Maltose 6'-phosphate <=> D-Glucose + D-Glucose 6-phosphate (R00838, EC 3.2.1.122). Catalysed by maltose-6'-phosphate glucosidase: BJK05_10260.
D-Ribose <=> D-Ribose 5-phosphate. ATP + D-Ribose <=> ADP + D-Ribose 5-phosphate (R01051, EC 2.7.1.15). Catalysed by ribokinase: BJK05_16570.
ADP-ribose <=> D-Ribose 5-phosphate. ADP-ribose + H2O <=> AMP + D-Ribose 5-phosphate (R01054, EC 3.6.1.13, 3.6.1.-). Catalysed by ADP-ribose diphosphatase: BJK05_18300; ADP compounds hydrolase: BJK05_14470.
Butanal <=> Butanoyl-CoA. Butanal + CoA + NAD+ <=> Butanoyl-CoA + NADH + H+ (R01172, EC 1.2.1.10). Catalysed by acetaldehyde dehydrogenase / alcohol dehydrogenase: BJK05_04945.
O-Acetyl-L-homoserine <=> L-Homocysteine. O-Acetyl-L-homoserine + Hydrogen sulfide <=> L-Homocysteine + Acetate (R01287, EC 2.5.1.49). Catalysed by O-acetylhomoserine (thiol)-lyase: BJK05_20530.
2-Oxosuccinamate <=> Oxaloacetate. 2-Oxosuccinamate + H2O <=> Oxaloacetate + Ammonia (R00348, EC 3.5.1.3). Catalysed by omega-amidase: BJK05_11495.
Phenyllactate <=> Phenylpyruvate. Phenyllactate + NAD+ <=> Phenylpyruvate + NADH + H+ (R01370, EC 1.1.1.237). Catalysed by hydroxycarboxylate dehydrogenase B: BJK05_02250, BJK05_04260.
Phenyllactate <=> Phenylpyruvate. Phenyllactate + NADP+ <=> Phenylpyruvate + NADPH + H+ (R01371, EC 1.1.1.237). Catalysed by hydroxycarboxylate dehydrogenase B: BJK05_02250, BJK05_04260.

The pathway described above: Metabolic pathways - Pectobacterium polaris
KEGG pathway ppoa01100
